Microcystis_aeruginosa_PCC_9701_net_KBase_model (jackmeersman/ComputationalBiologyResearch): Chloroalkane and chloroalkene degradation
Organism: Microcystis aeruginosa PCC 9701
3 reactions and 6 genes.
The model file names no subsystems; reactions are grouped by the subsystem or pathway that their identifiers have in BiGG, VMH, KEGG or MetaCyc, so a group may be only a fragment of its pathway.

1. trans-3-Chloro-2-propene-1-ol:NAD+ oxidoreductase, EC 1.1.1.1
   NAD + trans-3-Chloro-2-propene-1-ol <=> NADH + H+ + 3-Chloroallyl aldehyde  (cytosol_0)
   Genes: kb|g.27461.CDS.1802 or kb|g.27461.CDS.253

2. cis-3-Chloro-2-propene-1-ol:NAD+ oxidoreductase, EC 1.1.1.1
   NAD + cis-3-Chloro-2-propene-1-ol <=> NADH + H+ + cis-3-Chloroallyl aldehyde  (cytosol_0)
   Genes: kb|g.27461.CDS.1802 or kb|g.27461.CDS.253

3. dichloromethane chloride lyase adding H2O chloride hydrolysing formaldehyde forming, EC 4.5.1.3
   H2O + Dichloromethane <=> Formaldehyde + 2 H+ + 2 Cl-  (cytosol_0)
   Genes: kb|g.27461.CDS.2177 or kb|g.27461.CDS.4671 or kb|g.27461.CDS.1020 or kb|g.27461.CDS.2263

Genes: kb|g.27461.CDS.1802, kb|g.27461.CDS.253, kb|g.27461.CDS.2177, kb|g.27461.CDS.4671, kb|g.27461.CDS.1020, kb|g.27461.CDS.2263